Organism: Rattus norvegicus
Category: Metabolic

## Description
A triglyceride (TG, triacylglycerol, TAG, or triacylglyceride) is an ester derived from glycerol and three fatty acids. Triglycerides are the main constituents of body fat in humans and other animals, as well as vegetable fat. They are also present in the blood to enable the bidirectional transference of adipose fat and blood glucose from the liver, and are a major component of human skin oils (Wikipedia). De novo biosynthesis of triglycerides is also known as the phosphatidic acid pathway, and it is mainly associated with the liver and adipose tissue. All membrane-localized enzymes are coloured dark green in the image. First, dihydroxyacetone phosphate (or glycerone phosphate) from glycolysis is used by the cytosolic enzyme glycerol-3-phosphate dehydrogenase [NAD(+)] to synthesize sn-glycerol 3-phosphate. Second, the mitochondrial outer membrane enzyme glycerol-3-phosphate acyltransferase esterifies an acyl-group to the sn-1 position of sn-glycerol 3-phosphate to form 1-acyl-sn-glycerol 3-phosphate (lysophosphatidic acid or LPA). The next three steps are localized to the endoplasmic reticulum membrane. The enzyme 1-acyl-sn-glycerol-3-phosphate acyltransferase converts LPA into phosphatidic acid (1,2-diacyl-sn-glycerol 3-phosphate) by esterifying an acyl-group to the sn-2 position of the glycerol backbone. Next, magnesium-dependent phosphatidate phosphatase catalyzes the conversion of phosphatidic acid into diacylglycerol. Last, the enzyme diacylglycerol O-acyltransferase synthesizes triacylglycerol from diacylglycerol and a fatty acyl-CoA.

## Reactions
1. NADH + Dihydroxyacetone phosphate + Hydrogen Ion => NAD + Glycerol 3-phosphate; enzyme: Glycerol-3-phosphate dehydrogenase [NAD(+)], cytoplasmic (Gpd1l)
2. Isoeicosanoyl-CoA + Glycerol 3-phosphate => Coenzyme A + LPA(i-20:0/0:0); enzyme: Glycerol-3-phosphate acyltransferase 2, mitochondrial (Gpat2)
3. Transport: LPA(i-20:0/0:0) [Mitochondrial Outer Membrane] => LPA(i-20:0/0:0) [Endoplasmic Reticulum Membrane]
4. LPA(i-20:0/0:0) + Isohexadecanoyl-CoA => Coenzyme A + PA(i-20:0/i-16:0); enzyme: 1-acylglycerol-3-phosphate O-acyltransferase 1
5. Water + PA(i-20:0/i-16:0) => DG(i-20:0/i-16:0/0:0) + Phosphate; enzyme: Lipin 2
6. DG(i-20:0/i-16:0/0:0) + Isoheptadecanoyl-CoA => Coenzyme A + TG(i-20:0/i-16:0/i-17:0); enzyme: Diacylglycerol O-acyltransferase (Dgat1)

## Linked pathways
Glycolysis via Dihydroxyacetone phosphate

## Proteins
Glycerol-3-phosphate dehydrogenase [NAD(+)] (Gpd1l, D3ZAP9); Glycerol-3-phosphate acyltransferase 2, mitochondrial (Gpat2, D3ZI76); 1-acylglycerol-3-phosphate O-acyltransferase 1; Lipin 2; Diacylglycerol O-acyltransferase 1 (Dgat1, Q9ERM3)

## Metabolites
Coenzyme A; DG(i-20:0/i-16:0/0:0); Dihydroxyacetone phosphate; Glycerol 3-phosphate; Hydrogen Ion; Isoeicosanoyl-CoA; Isoheptadecanoyl-CoA; Isohexadecanoyl-CoA; LPA(i-20:0/0:0); NAD; NADH; PA(i-20:0/i-16:0); Phosphate; TG(i-20:0/i-16:0/i-17:0); Water

Pathway: De Novo Triacylglycerol Biosynthesis TG(i-20:0/i-16:0/i-17:0) (SMP0107525, PW108566)